One subsystem of 434924.5 (emmamglass/PATHGENN), a genome-scale metabolic model of Coxiella burnetii CbuK_Q154: 5 reactions and 7 genes.
The model file names no subsystems; reactions are grouped by the subsystem or pathway that their identifiers have in BiGG, VMH, KEGG or MetaCyc, so a group may be only a fragment of its pathway.
Gene identifiers with a prefix, such as cbc:CbuK_0712, appear to be sequence matches in KEGG and can belong to other species.

1. UDP glucuronic epimerase, EC 5.1.3.6
   UDPglucuronate <=> UDPgalacturonate  (cytosol)
   Genes: cbc:CbuK_0712

2. R06228, EC 3.1.3.12
   Trehalose 6-phosphate + H2O <=> Phosphate + TRHL  (cytosol)
   Genes: pcay:FRD00_05930

3. Alpha,Alpha-Trehalase (Vacuolar), EC 3.2.1.28
   TRHL + H2O <=> 2 D-Glucose  (cytosol)
   Genes: daf:Desaf_0530 or noc:Noc_1775 or nwr:E3U44_10890 or cbc:CbuK_1209

4. D-Glucoside glucohydrolase, EC 3.2.1.21
   D-Glucoside + H2O <=> ROH + D-Glucose  (cytosol)
   Genes: lxy:O159_27230

5. Cellobiose Glucohydrolase, EC 3.2.1.21
   CELB + H2O <=> 2 beta-D-Glucose  (cytosol)
   Genes: lxy:O159_27230

Genes: daf:Desaf_0530, noc:Noc_1775, nwr:E3U44_10890, cbc:CbuK_1209, cbc:CbuK_0712, pcay:FRD00_05930, lxy:O159_27230

Subsystem: Starch and sucrose metabolism